Cardiolipin Biosynthesis CL(22:5(4Z,7Z,10Z,13Z,16Z)/18:0/16:1(9Z)/18:2(9Z,12Z)) (SMP0238904)

Organism: Homo sapiens
Category: Metabolite Pathway / Metabolic

Description
Cardiolipin (CL) is an important component of the inner mitochondrial membrane where it constitutes about 20% of the total lipid composition. It is essential for the optimal function of numerous enzymes that are involved in mitochondrial energy metabolism (Wikipedia). Cardiolipin biosynthesis occurs mainly in the mitochondria, but there also exists an alternative synthesis route for CDP-diacylglycerol that takes place in the endoplasmic reticulum. This second route may supplement this pathway. All membrane-localized enzymes are coloured dark green in the image. First, dihydroxyacetone phosphate (or glycerone phosphate) from glycolysis is used by the cytosolic enzyme glycerol-3-phosphate dehydrogenase [NAD(+)] to synthesize sn-glycerol 3-phosphate. Second, the mitochondrial outer membrane enzyme glycerol-3-phosphate acyltransferase esterifies an acyl-group to the sn-1 position of sn-glycerol 3-phosphate to form 1-acyl-sn-glycerol 3-phosphate (lysophosphatidic acid or LPA). Third, the enzyme 1-acyl-sn-glycerol-3-phosphate acyltransferase converts LPA into phosphatidic acid (PA or 1,2-diacyl-sn-glycerol 3-phosphate) by esterifying an acyl-group to the sn-2 position of the glycerol backbone. PA is then transferred to the inner mitochondrial membrane to continue cardiolipin synthesis. Fourth, magnesium-dependent phosphatidate cytidylyltransferase catalyzes the conversion of PA into CDP-diacylglycerol. Fifth, CDP-diacylglycerol--glycerol-3-phosphate 3-phosphatidyltransferase synthesizes phosphatidylglycerophosphate (PGP). Sixth, phosphatidylglycerophosphatase and protein-tyrosine phosphatase dephosphorylates PGP to form phosphatidylglycerol (PG). Last, cardiolipin synthase catalyzes the synthesis of cardiolipin by transferring a phosphatidyl group from a second CDP-diacylglycerol to PG. It requires a divalent metal cation cofactor.

Reactions among these elements
1. Dihydroxyacetone phosphate + NADH => Glycerol 3-phosphate + NAD; enzyme: Glycerol-3-phosphate dehydrogenase [NAD(+)], cytoplasmic (GPD1)
2. Osbondoyl-CoA + Glycerol 3-phosphate => Coenzyme A + LysoPA(22:5(4Z,7Z,10Z,13Z,16Z)/0:0); enzyme: Glycerol-3-phosphate acyltransferase (GPAM)
3. LysoPA(22:5(4Z,7Z,10Z,13Z,16Z)/0:0) + Stearoyl-CoA => PA(22:5(4Z,7Z,10Z,13Z,16Z)/18:0) + Coenzyme A; enzyme: 1-Acyl-sn-glycerol-3-phosphate acyltransferase epsilon (AGPAT5)
4. Cytidine triphosphate + PA(22:5(4Z,7Z,10Z,13Z,16Z)/18:0) => Pyrophosphate + CDP-DG(22:5(4Z,7Z,10Z,13Z,16Z)/18:0); enzyme: Phosphatidate cytidylyltransferase 2 (CDS2)
5. CDP-DG(22:5(4Z,7Z,10Z,13Z,16Z)/18:0) + Glycerol 3-phosphate => PGP(22:5(4Z,7Z,10Z,13Z,16Z)/18:0) + Cytidine monophosphate; enzyme: CDP-diacylglycerol--glycerol-3-phosphate 3-phosphatidyltransferase, mitochondrial (PGS1)

Proteins
Glycerol-3-phosphate dehydrogenase [NAD(+)], cytoplasmic (GPD1, P21695); 1-Acyl-sn-glycerol-3-phosphate acyltransferase epsilon (AGPAT5, Q9NUQ2); Phosphatidate cytidylyltransferase 2 (CDS2, O95674); CDP-diacylglycerol--glycerol-3-phosphate 3-phosphatidyltransferase, mitochondrial (PGS1, Q32NB8); Phosphatidylglycerophosphatase and protein-tyrosine phosphatase 1 (PTPMT1, Q8WUK0); Cardiolipin synthase (CRLS1, Q9UJA2); Glycerol-3-phosphate acyltransferase

Genes in the diagram
GPAM

Metabolites
CDP-DG(16:1(9Z)/18:2(9Z,12Z)); CDP-DG(22:5(4Z,7Z,10Z,13Z,16Z)/18:0); Coenzyme A; Cytidine monophosphate; Cytidine triphosphate; Dihydroxyacetone phosphate; Glycerol 3-phosphate; Hydrogen Ion; LysoPA(22:5(4Z,7Z,10Z,13Z,16Z)/0:0); NAD; NADH; Osbondoyl-CoA; PA(22:5(4Z,7Z,10Z,13Z,16Z)/18:0); PG(16:0/16:0); PGP(22:5(4Z,7Z,10Z,13Z,16Z)/18:0); Phosphate; Pyrophosphate; Stearoyl-CoA; Water

References
PMID 16678169, PMID 21173190, PMID 22409430, PMID 18238778, PMID 24549054, PMID 7772607, PMID 14702039, PMID 17974005